One subsystem of BPE_RA9 (Devlin-Moyer/macaw), a genome-scale metabolic model of an organism or community that the file does not name: 6 reactions and 7 genes.

- L-aspartate-semialdehyde + NADP+ + phosphate ⇌ L-aspartyl-4-phosphate + NADPH + H+ in the system. aspartate semialdehyde dehydrogenase;aspartate-semialdehyde dehydrogenase;aspartate-beta-semialdehyde dehydrogenase (EC 1.2.1.11), encoded by BP1484.
- ATP + L-aspartate ⇌ ADP + L-aspartyl-4-phosphate in the system. aspartate kinase;aspartokinase (EC 2.7.2.4), encoded by BP1913.
- L-aspartate-semialdehyde + pyruvate → (2S,4S)-4-hydroxy-2,3,4,5-tetrahydrodipicolinate + H+ + H2O in the system. 4-hydroxy-tetrahydrodipicolinate synthase (EC 4.3.3.7), encoded by BP1570 or BP3687. PMID 20503968.
- (2S,4S)-4-hydroxy-2,3,4,5-tetrahydrodipicolinate + NADPH + H+ → (S)-2,3,4,5-tetrahydrodipicolinate + NADP+ + H2O in the system. 4-hydroxy-tetrahydrodipicolinate reductase (EC 1.17.1.8), encoded by BP2509. PMID 4378965.
- L,L-diaminopimelate ⇌ meso-diaminopimelate in the system. diaminopimelate epimerase (EC 5.1.1.7), encoded by BP3074.
- meso-diaminopimelate + H+ → CO2 + L-lysine in the system. diaminopimelate decarboxylase (EC 4.1.1.20), encoded by BP3653.

Subsystem: L-lysine biosynthesis VI